One subsystem of Lactobacillus casei strain AMBR2 (Tjmoutinho/Lactobacillus), a genome-scale metabolic model of Lacticaseibacillus casei: 10 reactions and 18 genes.
The model file names no subsystems; reactions are grouped by the subsystem or pathway that their identifiers have in BiGG, VMH, KEGG or MetaCyc, so a group may be only a fragment of its pathway.

1. (R)-Lactate:ferricytochrome-c 2-oxidoreductase, EC 1.1.2.4
   2 Cytochrome c3+ + D-Lactate <=> Pyruvate + 2 H+ + 2 Cytochrome c2+  (cytosol)
   Genes: 1582__SBML_DOTeSBML_DOT__peg_._1368 or 1582__SBML_DOTeSBML_DOT__peg_._1870

2. Pyruvate:oxygen 2-oxidoreductase (phosphorylating), EC 1.2.3.3
   O2 + Phosphate + Pyruvate + H+ => CO2 + H2O2 + Acetylphosphate  (cytosol)
   Genes: 1582__SBML_DOTeSBML_DOT__peg_._1889 or 1582__SBML_DOTeSBML_DOT__peg_._830

3. (R)-Lactate:NAD+ oxidoreductase, EC 1.1.1.28
   NAD + D-Lactate <=> NADH + Pyruvate + H+  (cytosol)
   Genes: (1582__SBML_DOTeSBML_DOT__peg_._1368 or 1582__SBML_DOTeSBML_DOT__peg_._1870) or (1582__SBML_DOTeSBML_DOT__peg_._1368 or 1582__SBML_DOTeSBML_DOT__peg_._1870)

4. (S)-Lactate:ferricytochrome-c 2-oxidoreductase, EC 1.1.2.3
   2 Cytochrome c3+ + L-Lactate <=> Pyruvate + 2 H+ + 2 Cytochrome c2+  (cytosol)
   Genes: 1582__SBML_DOTeSBML_DOT__peg_._1095 or 1582__SBML_DOTeSBML_DOT__peg_._1143 or 1582__SBML_DOTeSBML_DOT__peg_._2159 or 1582__SBML_DOTeSBML_DOT__peg_._602

5. ATP:pyruvate,phosphate phosphotransferase, EC 2.7.9.1
   ATP + Phosphate + Pyruvate <=> PPi + AMP + Phosphoenolpyruvate + 2 H+  (cytosol)
   Genes: 1582__SBML_DOTeSBML_DOT__peg_._2536

6. Acetyl-CoA:formate C-acetyltransferase, EC 2.3.1.54
   Acetyl-CoA + Formate <=> CoA + Pyruvate  (cytosol)
   Genes: 1582__SBML_DOTeSBML_DOT__peg_._699 or 1582__SBML_DOTeSBML_DOT__peg_._700

7. oxaloacetate carboxy-lyase (pyruvate-forming), EC 1.1.1.38, 1.1.1.40, 4.1.1.112
   Oxaloacetate + H+ => CO2 + Pyruvate  (cytosol)
   Genes: 1582__SBML_DOTeSBML_DOT__peg_._127 or 1582__SBML_DOTeSBML_DOT__peg_._135 or 1582__SBML_DOTeSBML_DOT__peg_._134 or 1582__SBML_DOTeSBML_DOT__peg_._2060

8. (S)-malate:NAD+ oxidoreductase (decarboxylating), EC 1.1.1.38, 1.1.1.39
   NAD + L-Malate => NADH + CO2 + Pyruvate  (cytosol)
   Genes: 1582__SBML_DOTeSBML_DOT__peg_._1256

9. (S)-Malate:NADP+ oxidoreductase(oxaloacetate-decarboxylating), EC 1.1.1.40
   NADP + L-Malate => NADPH + CO2 + Pyruvate  (cytosol)
   Genes: 1582__SBML_DOTeSBML_DOT__peg_._1686

10. (S)-lactate acetaldehyde-lyase (formate-forming), EC 4.1.2.36
   L-Lactate <=> Formate + Acetaldehyde  (cytosol)
   Genes: 1582__SBML_DOTeSBML_DOT__peg_._285

Genes: 1582__SBML_DOTeSBML_DOT__peg_._1889, 1582__SBML_DOTeSBML_DOT__peg_._830, 1582__SBML_DOTeSBML_DOT__peg_._1368, 1582__SBML_DOTeSBML_DOT__peg_._1870, 1582__SBML_DOTeSBML_DOT__peg_._127, 1582__SBML_DOTeSBML_DOT__peg_._135, 1582__SBML_DOTeSBML_DOT__peg_._134, 1582__SBML_DOTeSBML_DOT__peg_._2060, 1582__SBML_DOTeSBML_DOT__peg_._1095, 1582__SBML_DOTeSBML_DOT__peg_._1143, 1582__SBML_DOTeSBML_DOT__peg_._2159, 1582__SBML_DOTeSBML_DOT__peg_._602, 1582__SBML_DOTeSBML_DOT__peg_._2536, 1582__SBML_DOTeSBML_DOT__peg_._1256, 1582__SBML_DOTeSBML_DOT__peg_._1686, 1582__SBML_DOTeSBML_DOT__peg_._285, 1582__SBML_DOTeSBML_DOT__peg_._699, 1582__SBML_DOTeSBML_DOT__peg_._700

Subsystem: Pyruvate metabolism